MYb121 (Mvgnu/glyclact): Threonine and Lysine Metabolism
Organism: an organism or community that the file does not name
19 reactions and 31 genes.
The model file names no subsystems; reactions are grouped by the subsystem or pathway that their identifiers have in BiGG, VMH, KEGG or MetaCyc, so a group may be only a fragment of its pathway.

1. Aminopropanol dehydrogenase reversible (APPLDHr), EC 1.1.1.75, 2.3.1.37
   Aminoacetone + H+ + Nicotinamide adenine dinucleotide - reduced <=> 1-Aminopropan-2-ol + Nicotinamide adenine dinucleotide  (cytosol)
   Genes: IDEJOOOH_01730
   Rhea 16517, 16518; KEGG R03759; MetaNetX MNXR95894

2. Aspartate kinase (ASPK), EC 2.7.2.4
   L-Aspartate + ATP <=> 4-Phospho-L-aspartate + ADP  (cytosol)
   Genes: IDEJOOOH_03423 or IDEJOOOH_04008 or IDEJOOOH_04371
   Rhea 23776, 23777; KEGG R00480; MetaNetX MNXR96085

3. Aspartate-semialdehyde dehydrogenase (ASAD), EC 1.2.1.11
   L-Aspartate 4-semialdehyde + Nicotinamide adenine dinucleotide phosphate + Phosphate <=> 4-Phospho-L-aspartate + H+ + Nicotinamide adenine dinucleotide phosphate - reduced  (cytosol)
   Genes: IDEJOOOH_02702 or IDEJOOOH_03166
   Rhea 24284, 24285; KEGG R02291; MetaNetX MNXR96039

4. L-allo-threonine dehydrogenase (ATHRDHr), EC 1.1.1.381
   L-Allo-threonine + Nicotinamide adenine dinucleotide phosphate <=> L-2-Amino-3-oxobutanoate + H+ + Nicotinamide adenine dinucleotide phosphate - reduced  (cytosol)
   Genes: IDEJOOOH_00020 or IDEJOOOH_03854 or IDEJOOOH_03857
   Rhea 30055, 30056; KEGG R10851; MetaNetX MNXR96121

5. Homoserine dehydrogenase (NADPH) (HSDy), EC 1.1.1.3
   L-Homoserine + Nicotinamide adenine dinucleotide phosphate <=> L-Aspartate 4-semialdehyde + H+ + Nicotinamide adenine dinucleotide phosphate - reduced  (cytosol)
   Genes: IDEJOOOH_03423 or IDEJOOOH_04371
   Rhea 15761, 15762; KEGG R01775; MetaNetX MNXR100734

6. Dihydrodipicolinate synthase (DHDPS)
   L-Aspartate 4-semialdehyde + Pyruvate => 2,3-Dihydrodipicolinate + 2 H2O + H+  (cytosol)
   Genes: IDEJOOOH_01415 or IDEJOOOH_03528 or IDEJOOOH_03719
   Rhea 14845, 14846; MetaNetX MNXR125801

7. Dihydrodipicolinate reductase (NADPH) (DHDPRy), EC 1.3.1.26
   2,3-Dihydrodipicolinate + H+ + Nicotinamide adenine dinucleotide phosphate - reduced => Nicotinamide adenine dinucleotide phosphate + 2,3,4,5-Tetrahydrodipicolinate  (cytosol)
   Genes: IDEJOOOH_03442
   MetaNetX MNXR134418

8. Tetrahydrodipicolinate succinylase (THDPS), EC 2.3.1.117
   H2O + Succinyl-CoA + 2,3,4,5-Tetrahydrodipicolinate => Coenzyme A + N-Succinyl-2-L-amino-6-oxoheptanedioate  (cytosol)
   Genes: IDEJOOOH_03569
   Rhea 17325, 17326; KEGG R04365; MetaNetX MNXR104806

9. Succinyldiaminopimelate transaminase (SDPTA), EC 2.6.1.17
   2-Oxoglutarate + N-Succinyl-LL-2,6-diaminoheptanedioate <=> L-Glutamate + N-Succinyl-2-L-amino-6-oxoheptanedioate  (cytosol)
   Genes: IDEJOOOH_00444 or IDEJOOOH_00789 or IDEJOOOH_01544 or IDEJOOOH_02653 or IDEJOOOH_04533
   Rhea 11960, 11961; KEGG R04475; MetaNetX MNXR104301

10. Homoserine kinase (HSK), EC 2.7.1.39
   ATP + L-Homoserine => ADP + H+ + O-Phospho-L-homoserine  (cytosol)
   Genes: IDEJOOOH_03424
   Rhea 13985, 13986; KEGG R01771; MetaNetX MNXR100737

11. Threonine synthase (THRS), EC 4.2.3.1
   H2O + O-Phospho-L-homoserine => Phosphate + L-Threonine  (cytosol)
   Genes: IDEJOOOH_03425
   Rhea 10840, 10841; KEGG R01466; MetaNetX MNXR104846

12. Threonine aldolase (THRA), EC 4.1.2.48, 4.1.2.5
   L-Threonine => Acetaldehyde + Glycine  (cytosol)
   Genes: IDEJOOOH_00810 or IDEJOOOH_03671
   Rhea 19625, 19626; KEGG R00751; MetaNetX MNXR104833

13. Phospho-L-threonine phosphatase (periplasmic) (PTHRpp), EC 3.1.3
   H2O + L-Threonine O-3-phosphate => Phosphate + L-Threonine  (periplasm)
   Genes: IDEJOOOH_01876
   Rhea 30579, 30580; MetaNetX MNXR103332

14. Succinyl-diaminopimelate desuccinylase (SDPDS), EC 3.5.1.18
   H2O + N-Succinyl-LL-2,6-diaminoheptanedioate => LL-2,6-Diaminoheptanedioate + Succinate  (cytosol)
   Genes: IDEJOOOH_03725 or IDEJOOOH_03738 or IDEJOOOH_04035
   Rhea 22608, 22609; KEGG R02734; MetaNetX MNXR104300

15. Diaminopimelate epimerase (DAPE), EC 5.1.1.7
   LL-2,6-Diaminoheptanedioate <=> Meso-2,6-Diaminoheptanedioate  (cytosol)
   Genes: IDEJOOOH_04424
   Rhea 15393, 15394; KEGG R02735; MetaNetX MNXR97143

16. Diaminopimelate decarboxylase (DAPDC), EC 4.1.1.20
   Meso-2,6-Diaminoheptanedioate + H+ => CO2 + L-Lysine  (cytosol)
   Genes: IDEJOOOH_02238
   Rhea 15101, 15102; KEGG R00451; MetaNetX MNXR97141

17. Lysine 2,3-aminomutase (LYSAM), EC 5.4.3.2
   L-Lysine <=> (3S)-3,6-Diaminohexanoate  (cytosol)
   Genes: IDEJOOOH_04642
   Rhea 19177, 19178; KEGG R00461; MetaNetX MNXR101254

18. Lysine decarboxylase (LYSDC), EC 4.1.1.18
   H+ + L-Lysine => 1,5-Diaminopentane + CO2  (cytosol)
   Genes: IDEJOOOH_03590
   Rhea 22352, 22353; KEGG R00462; MetaNetX MNXR101256

19. L-allo-Threonine Aldolase (THRA2)
   L-Allo-threonine => Acetaldehyde + Glycine  (cytosol)
   Genes: IDEJOOOH_00810 or IDEJOOOH_03671